Pathway: Histidine metabolism - Flavobacteriaceae bacterium UJ101
KEGG pathway fbu00340
Organism: Flavobacteriaceae bacterium UJ101 (Prokaryotes > Bacteria > Bacteroidota > unclassified Flavobacteriaceae)
Genes are placed on KEGG's reference pathway by orthology. The organism may not use every step.
Class: Metabolism > Amino acid metabolism

[Histidine biosynthesis, PRPP => histidine (module M00026, complete in this genome)]
(1) 5-Phospho-alpha-D-ribose 1-diphosphate <=> 1-(5-Phospho-D-ribosyl)-ATP. 1-(5-Phospho-D-ribosyl)-ATP + Diphosphate <=> ATP + 5-Phospho-alpha-D-ribose 1-diphosphate (R01071, EC 2.4.2.17). Catalysed by ATP phosphoribosyltransferase: hisG (UJ101_01800).
(2) 1-(5-Phospho-D-ribosyl)-ATP => Phosphoribosyl-AMP. 1-(5-Phospho-D-ribosyl)-ATP + H2O <=> Phosphoribosyl-AMP + Diphosphate (R04035, EC 3.6.1.31). Catalysed by phosphoribosyl-AMP cyclohydrolase / phosphoribosyl-ATP pyrophosphohydrolase: hisI (UJ101_01807).
(3) Phosphoribosyl-AMP => 5-(5-Phospho-D-ribosylaminoformimino)-1-(5-phosphoribosyl)-imidazole-4-carboxamide. Phosphoribosyl-AMP + H2O <=> 5-(5-Phospho-D-ribosylaminoformimino)-1-(5-phosphoribosyl)-imidazole-4-carboxamide (R04037, EC 3.5.4.19). Catalysed by phosphoribosyl-AMP cyclohydrolase / phosphoribosyl-ATP pyrophosphohydrolase: hisI.
(4) 5-(5-Phospho-D-ribosylaminoformimino)-1-(5-phosphoribosyl)-imidazole-4-carboxamide <=> N-(5'-Phospho-D-1'-ribulosylformimino)-5-amino-1-(5''-phospho-D-ribosyl)-4-imidazolecarboxamide (R04640, EC 5.3.1.16). Catalysed by phosphoribosylformimino-5-aminoimidazole carboxamide ribotide isomerase: hisA (UJ101_01805).
(5) N-(5'-Phospho-D-1'-ribulosylformimino)-5-amino-1-(5''-phospho-D-ribosyl)-4-imidazolecarboxamide => D-erythro-1-(Imidazol-4-yl)glycerol 3-phosphate. N-(5'-Phospho-D-1'-ribulosylformimino)-5-amino-1-(5''-phospho-D-ribosyl)-4-imidazolecarboxamide + L-Glutamine <=> D-erythro-1-(Imidazol-4-yl)glycerol 3-phosphate + 1-(5'-Phosphoribosyl)-5-amino-4-imidazolecarboxamide + L-Glutamate (R04558, EC 4.3.2.10). Catalysed by imidazole glycerol-phosphate synthase subunit HisF: hisF (UJ101_01806); imidazole glycerol-phosphate synthase subunit HisH: hisH (UJ101_01804).
(6) D-erythro-1-(Imidazol-4-yl)glycerol 3-phosphate => 3-(Imidazol-4-yl)-2-oxopropyl phosphate. D-erythro-1-(Imidazol-4-yl)glycerol 3-phosphate <=> 3-(Imidazol-4-yl)-2-oxopropyl phosphate + H2O (R03457, EC 4.2.1.19). Catalysed by imidazoleglycerol-phosphate dehydratase / histidinol-phosphatase: hisB (UJ101_01803).
(7) 3-(Imidazol-4-yl)-2-oxopropyl phosphate <=> L-Histidinol phosphate. L-Histidinol phosphate + 2-Oxoglutarate <=> 3-(Imidazol-4-yl)-2-oxopropyl phosphate + L-Glutamate (R03243, EC 2.6.1.9). Catalysed by histidinol-phosphate aminotransferase: hisC (UJ101_01802).
(8) L-Histidinol phosphate => L-Histidinol. L-Histidinol phosphate + H2O <=> L-Histidinol + Orthophosphate (R03013, EC 3.1.3.15). Catalysed by imidazoleglycerol-phosphate dehydratase / histidinol-phosphatase: hisB.
(9) L-Histidinol => L-Histidinal. L-Histidinol + NAD+ <=> L-Histidinal + NADH + H+ (R03012, EC 1.1.1.23). Catalysed by histidinol dehydrogenase: hisD (UJ101_01801).
(10) L-Histidinal => L-Histidine. L-Histidinal + H2O + NAD+ <=> L-Histidine + NADH + H+ (R01163, EC 1.1.1.23). Catalysed by histidinol dehydrogenase: hisD.

[Histidine degradation, histidine => N-formiminoglutamate => glutamate (module M00045, complete in this genome)]
(1) L-Histidine => Urocanate. L-Histidine <=> Urocanate + Ammonia (R01168, EC 4.3.1.3). Catalysed by histidine ammonia-lyase: hutH|HAL (UJ101_01633).
(2) Urocanate => 4-Imidazolone-5-propanoate. 4-Imidazolone-5-propanoate <=> Urocanate + H2O (R02914, EC 4.2.1.49). Catalysed by urocanate hydratase: hutU|UROC1 (UJ101_01634).
(3) 4-Imidazolone-5-propanoate => N-Formimino-L-glutamate. 4-Imidazolone-5-propanoate + H2O <=> N-Formimino-L-glutamate (R02288, EC 3.5.2.7). Catalysed by imidazolonepropionase: hutI|AMDHD1 (UJ101_01638).
(4) N-Formimino-L-glutamate => N-Formyl-L-glutamate. Reaction R02286. No gene is listed for this step.
(5) N-Formyl-L-glutamate => L-Glutamate. Reaction R00525. No gene is listed for this step.
* Alternative to steps 4-5: N-Formimino-L-glutamate => L-Glutamate. N-Formimino-L-glutamate + H2O <=> L-Glutamate + Formamide (R02285, EC 3.5.3.8). Catalysed by formiminoglutamase: hutG (UJ101_00975), UJ101_01596.

[Further reactions]
* L-Histidine => Hercynine. L-Histidine + 3 S-Adenosyl-L-methionine + H+ <=> Hercynine + 3 S-Adenosyl-L-homocysteine (R01169, EC 2.1.1.44). Catalysed by L-histidine Nalpha-methyltransferase: egtD (UJ101_01323).
* L-Histidine => Histamine. L-Histidine <=> Histamine + CO2 (R01167, EC 4.1.1.22). Catalysed by histidine decarboxylase: hdc|HDC (UJ101_01321).

[Modules complete in this genome]
* Histidine biosynthesis, PRPP => histidine (M00026)
* Histidine degradation, histidine => N-formiminoglutamate => glutamate (M00045)
